A KEGG organism pathway
Organism: Pantoea sp. MT58 (Prokaryotes > Bacteria > Enterobacteria > Pantoea)
Genes are placed on KEGG's reference pathway by orthology. The organism may not use every step.
Only part of this genome's gene assignments is listed here.

## Reactions
  L-Selenocysteine => L-Alanine + Hydrogen selenide. L-Selenocysteine + Reduced acceptor <=> Hydrogen selenide + L-Alanine + Acceptor (R03599, EC 4.4.1.16). Catalysed by cysteine desulfurase / selenocysteine lyase: sufS (IAI47_10860).
  L-Seryl-tRNA(Sec) + Selenophosphoric acid => L-Selenocysteinyl-tRNA(Sec). L-Seryl-tRNA(Sec) + Selenophosphoric acid <=> L-Selenocysteinyl-tRNA(Sec) + Orthophosphate (R08219, EC 2.9.1.1). Catalysed by L-seryl-tRNA(Ser) seleniumtransferase: IAI47_02805.
  Selenate => Adenylyl selenate. ATP + Selenate <=> Diphosphate + Adenylyl selenate (R04929, EC 2.7.7.4). Catalysed by sulfate adenylyltransferase subunit 1: cysN (IAI47_04185); sulfate adenylyltransferase subunit 2: cysD (IAI47_04180).
  L-Selenocysteine => L-Selenocystathionine. O-Phosphorylhomoserine + L-Selenocysteine <=> L-Selenocystathionine + Orthophosphate (R04944, EC 2.5.1.48). Catalysed by cystathionine gamma-synthase: metB (IAI47_00880).
  L-Selenocystathionine => Selenohomocysteine. L-Selenocystathionine + H2O <=> Selenohomocysteine + Ammonia + Pyruvate (R04941, EC 4.4.1.13). Catalysed by cysteine-S-conjugate beta-lyase: metC (IAI47_03215).
  Selenohomocysteine => L-Selenomethionine. Selenohomocysteine + 5-Methyltetrahydropteroyltri-L-glutamate <=> L-Selenomethionine + Tetrahydropteroyltri-L-glutamate (R09365, EC 2.1.1.13, 2.1.1.14). Catalysed by 5-methyltetrahydrofolate--homocysteine methyltransferase: metH (IAI47_17990); 5-methyltetrahydropteroyltriglutamate--homocysteine methyltransferase: metE (IAI47_18310).
  L-Selenomethionine => Selenomethionyl-tRNA(Met). ATP + L-Selenomethionine + tRNA(Met) <=> AMP + Diphosphate + Selenomethionyl-tRNA(Met) (R04773, EC 6.1.1.10). Catalysed by methionyl-tRNA synthetase: metG (IAI47_06775).
  L-Selenocysteine => L-Selenocystathionine. O-Succinyl-L-homoserine + L-Selenocysteine <=> L-Selenocystathionine + Succinate (R04946, EC 2.5.1.48). Catalysed by cystathionine gamma-synthase: metB.
  Selenite => Hydrogen selenide. Hydrogen selenide + 3 NADP+ + 3 H2O <=> Selenite + 3 NADPH + 5 H+ (R03596, EC 1.8.1.9). Catalysed by thioredoxin reductase (NADPH): trxB (IAI47_12920).
  Methylselenic acid => Methaneselenol. 2 NADPH + 2 H+ + Methylselenic acid <=> 2 NADP+ + 2 H2O + Methaneselenol (R09372, EC 1.8.1.9). Catalysed by thioredoxin reductase (NADPH): trxB.

This pathway is Selenocompound metabolism - Pantoea sp. MT58.
KEGG pathway pamt00450
Class: Metabolism > Metabolism of other amino acids
